One subsystem of KBase model GCF_000233715.2, a genome-scale metabolic model of Desulfoscipio gibsoniae DSM 7213: 8 reactions and 7 genes.
The model file names no subsystems; reactions are grouped by the subsystem or pathway that their identifiers have in BiGG, VMH, KEGG or MetaCyc, so a group may be only a fragment of its pathway.

1. rxn03012, EC 3.5.99.-
   L-2-Amino-6-oxopimelate => H2O + H+ + tetrahydrodipicolinate  (cytosol)

2. acetyl-CoA:2-oxoglutarate C-acetyltransferase (thioester-hydrolysing, carboxymethyl forming), EC 2.3.3.14, 4.1.3.21
   H2O + Acetyl-CoA + 2-Oxoglutarate => CoA + H+ + Homocitrate  (cytosol)
   Genes: DESGI_RS11580 and DESGI_RS11710

3. N-Succinyl-LL-2,6-diaminoheptanedioate amidohydrolase, EC 3.5.1.18
   H2O + N-Succinyl-L-2,6-diaminopimelate <=> Succinate + LL-2,6-Diaminopimelate  (cytosol)
   Genes: DESGI_RS00870

4. LL-2,6-Diaminoheptanedioate 2-epimerase, EC 5.1.1.7
   LL-2,6-Diaminopimelate <=> meso-2,6-Diaminopimelate  (cytosol)
   Genes: DESGI_RS14305

5. UDP-N-acetylmuramoyl-L-alanyl-D-glutamate:(L)-meso-2,6-diaminoheptanedioate gamma-ligase (ADP-forming), EC 6.3.2.13
   ATP + meso-2,6-Diaminopimelate + UDP-N-acetylmuramoyl-L-alanyl-D-glutamate => ADP + Phosphate + H+ + UDP-N-acetylmuramoyl-L-alanyl-D-gamma-glutamyl-meso-2-6-diaminopimelate  (cytosol)
   Genes: DESGI_RS17400

6. UDP-N-acetylmuramoyl-L-alanyl-D-glutamyl-meso-2,6-diaminoheptanedioate:D-alanyl-D-alanine ligase(ADP-forming), EC 6.3.2.10, 6.3.2.15
   ATP + Ala-Ala + UDP-N-acetylmuramoyl-L-alanyl-D-gamma-glutamyl-meso-2-6-diaminopimelate => ADP + Phosphate + H+ + UDP-N-acetylmuramoyl-L-alanyl-D-glutamyl-6-carboxy-L-lysyl-D-alanyl- D-alanine  (cytosol)

7. meso-2,6-diaminoheptanedioate carboxy-lyase (L-lysine-forming), EC 4.1.1.20
   H+ + meso-2,6-Diaminopimelate => CO2 + L-Lysine  (cytosol)
   Genes: DESGI_RS12230 and DESGI_RS01205

8. 2,3,4,5-Tetrahydrodipicolinate:NADP+ oxidoreductase, EC 1.3.1.26
   NADPH + H+ + Dihydrodipicolinate => NADP + tetrahydrodipicolinate  (cytosol)

Genes: DESGI_RS14305, DESGI_RS17400, DESGI_RS12230, DESGI_RS01205, DESGI_RS11580, DESGI_RS11710, DESGI_RS00870

Subsystem: Lysine biosynthesis